iCfel (maureencarey/paradigm): Retinol metabolism
Organism: an organism or community that the file does not name
5 reactions.
The model file names no subsystems; reactions are grouped by the subsystem or pathway that their identifiers have in BiGG, VMH, KEGG or MetaCyc, so a group may be only a fragment of its pathway.

reaction | equation | compartment | EC | gene rule | PMID
Rhodopsin retinyltransferase (spontaneous) | 2 H+ + 11-cis-Retinal → H2O + Rhodopsin | cytoplasm | - | - | -
Rhodopsin photoisomerase (spontaneous, light-requiring) | 1.6 Photon (451 to 526 nm, blue/green) + Rhodopsin → Bathorhodopsin | cytoplasm | - | - | -
Bathorhodopsin isomerase (spontaneous) | Bathorhodopsin → Lumirhodopsin | cytoplasm | - | - | -
Lumirhodopsin isomerase (spontaneous) | Lumirhodopsin → Metarhodopsin | cytoplasm | - | - | -
Metarhodopsin hydrolase (spontaneous) | H2O + Metarhodopsin → 2 H+ + All-trans-Retinal | cytoplasm | - | - | -